BOFsensitivity_Yl (jdtibochab/sensitivityAnalysis): TCA cycle
Organism: an organism or community that the file does not name
10 reactions and 9 genes.

1. citrate synthase (CS), EC 2.3.3.1, 2.3.3.16, 2.3.3.3
   Acetyl-CoA + H2O + Oxaloacetate → Citrate + CoA + H+  (cytosol)
   Genes: maker_Scaffold_496-augustus-gene-0.54

2. aconitate hydratase (ACONT), EC 4.2.1.3
   Citrate ⇌ Isocitrate  (cytosol)
   Genes: (genemark_Scaffold_2059-abinit-gene-0.4) or (augustus_masked_Scaffold_2192-abinit-gene-0.4)

3. citrate synthase, mitochondrial (CSm), EC 2.3.3.1, 2.3.3.16, 2.3.3.3
   Acetyl-CoA + H2O + Oxaloacetate → Citrate + CoA + H+  (mitochondrion)
   Genes: maker_Scaffold_496-augustus-gene-0.54

4. citrate synthase, glyoxysomal (CSx)
   Acetyl-CoA + H2O + Oxaloacetate → Citrate + CoA + H+  (peroxisome)
   Genes: maker_Scaffold_496-augustus-gene-0.54

5. Aconitate hydratase, glyoxysome (ACONTx), EC 4.2.1.3
   Citrate ⇌ Isocitrate  (peroxisome)
   Genes: (genemark_Scaffold_2059-abinit-gene-0.4) or (augustus_masked_Scaffold_2192-abinit-gene-0.4)

6. isocitrate dehydrogenase (NAD) (ICDHm)
   Isocitrate + NAD+ → 2-Oxoglutarate + CO2 + NADH  (mitochondrion)
   Genes: maker_Scaffold_395-augustus-gene-0.52

7. 2-oxoglutarate dehydrogenase E1 component (AKGDHmi)
   2-Oxoglutarate + H+ + Lipoamide → CO2 + S-Succinyldihydrolipoamide  (mitochondrion)
   Genes: XM_001692818.1

8. 2-oxoglutarate dehydrogenase E2 component (AKGDHe2r), EC 2.3.1.61
   CoA + H+ + S-Succinyldihydrolipoamide ⇌ Dihydrolipoamide + Succinyl-CoA  (mitochondrion)
   Genes: maker_Scaffold_463-augustus-gene-0.102

9. succinyl-CoA ligase (GDP-forming) (SUCL(gdp)m)
   CoA + GTP + Succinate ⇌ GDP + Phosphate + Succinyl-CoA  (mitochondrion)
   Genes: maker_Scaffold_498-augustus-gene-0.16 and genemark_Scaffold_129-abinit-gene-0.9

10. malate dehydrogenase, chloroplast (NADP) (mdh(nadp)Cv)
   L-Malate + NADP+ → H+ + NADPH + Oxaloacetate  (chloroplast)
   Genes: maker_Scaffold_1358-augustus-gene-0.13